One subsystem of GCA_000020225.1 (dienerlab/2026_strain_course), a genome-scale metabolic model of an organism or community that the file does not name: 7 reactions and 2 genes.

- H+ + 2 Pyruvate → CO2 + ALCTT in the cytosol. pyruvate:pyruvate acetaldehydetransferase (decarboxylating) (EC 2.2.1.6), encoded by CP001071_1_1653.
- ALCTT + TPP ⇌ Pyruvate + 2-Hydroxyethyl-ThPP in the cytosol. 2-Acetolactate pyruvate-lyase (carboxylating) (EC 2.2.1.6), encoded by CP001071_1_1653.
- H+ + Pyruvate + TPP → CO2 + 2-Hydroxyethyl-ThPP in the cytosol. pyruvate:thiamin diphosphate acetaldehydetransferase (decarboxylating) (EC 2.2.1.6), encoded by CP001071_1_1653 and CP001071_1_889.
- 2-Hydroxyethyl-ThPP + 2-Oxobutyrate ⇌ TPP + 2-Aceto-2-hydroxybutanoate in the cytosol. (S)-2-Aceto-2-hydroxybutanoate pyruvate-lyase (carboxylating) (EC 2.2.1.6), encoded by CP001071_1_1653.
- TPP + (2S)-2-hydroxy-2-methyl-3-oxobutanoate ⇌ Pyruvate + 2-Hydroxyethyl-ThPP in the cytosol. (S)-2-Acetolactate pyruvate-lyase (carboxylating) (EC 2.2.1.6), encoded by CP001071_1_1653.
- H+ + Pyruvate + 2-Oxobutyrate → CO2 + 2-Aceto-2-hydroxybutanoate in the cytosol. pyruvate:2-oxobutanoate acetaldehydetransferase (decarboxylating) (EC 2.2.1.6), encoded by CP001071_1_1653.
- H+ + 2 Pyruvate → CO2 + (2S)-2-hydroxy-2-methyl-3-oxobutanoate in the cytosol. pyruvate:pyruvate acetaldehydetransferase (decarboxylating) (EC 2.2.1.6), encoded by CP001071_1_1653.

Subsystem: pyruvate fermentation to (R)-acetoin II